A KEGG organism pathway
Organism: Winmispira thermophila DSM 6578 (Prokaryotes > Bacteria > Spirochaetota > Winmispira)
Projected from a reference pathway through KEGG orthologs, so not all of it need apply to this organism.

[Reactions]
- trans-Cinnamate => cis-3-(3-Carboxyethenyl)-3,5-cyclohexadiene-1,2-diol. trans-Cinnamate + Oxygen + NADH + H+ <=> cis-3-(3-Carboxyethenyl)-3,5-cyclohexadiene-1,2-diol + NAD+ (R06783, EC 1.14.12.19). Catalysed by 3-phenylpropionate/trans-cinnamate dioxygenase ferredoxin component: Spith_0593.
- Phenylpropanoate => cis-3-(Carboxy-ethyl)-3,5-cyclo-hexadiene-1,2-diol. Phenylpropanoate + Oxygen + NADH + H+ <=> cis-3-(Carboxy-ethyl)-3,5-cyclo-hexadiene-1,2-diol + NAD+ (R06782, EC 1.14.12.19). Catalysed by 3-phenylpropionate/trans-cinnamate dioxygenase ferredoxin component: Spith_0593.

The pathway described above: Degradation of aromatic compounds - Winmispira thermophila DSM 6578
KEGG pathway stq01220
Class: Pathway map
